Metabolic pathways - Pseudomonas bambusae (part 1 of 5)
KEGG pathway pbab01100
Organism: Pseudomonas bambusae (Prokaryotes > Bacteria > other Gammaproteobacteria > Pseudomonas)
Projected from a reference pathway through KEGG orthologs, so not all of it need apply to this organism.
Only part of this genome's gene assignments is listed here.
Class: Pathway map

Fatty acid biosynthesis, elongation (module M00083, complete in this genome)
(1) Acetyl-[acyl-carrier protein] + Malonyl-[acyl-carrier protein] <=> Acetoacetyl-[acp]. Reaction R04355.
(2) Acetoacetyl-[acp] <=> (3R)-3-Hydroxybutanoyl-[acyl-carrier protein]. Reaction R04533.
(3) (3R)-3-Hydroxybutanoyl-[acyl-carrier protein] <=> But-2-enoyl-[acyl-carrier protein]. (3R)-3-Hydroxybutanoyl-[acyl-carrier protein] <=> But-2-enoyl-[acyl-carrier protein] + H2O (R04428, EC 4.2.1.59). Catalysed by 3-hydroxyacyl-[acyl-carrier protein] dehydratase / trans-2-decenoyl-[acyl-carrier protein] isomerase: fabA (AAEO81_20430).
(4) But-2-enoyl-[acyl-carrier protein] <=> Butyryl-[acp]. Butyryl-[acp] + NAD+ <=> But-2-enoyl-[acyl-carrier protein] + NADH + H+ (R04429, EC 1.3.1.9). Catalysed by enoyl-[acyl-carrier protein] reductase I: fabI (AAEO81_22515). Alternatively: Butyryl-[acp] + NADP+ <=> But-2-enoyl-[acyl-carrier protein] + NADPH + H+ (R04430, EC 1.3.1.10). Catalysed by enoyl-[acyl-carrier protein] reductase I: fabI.
(5) Butyryl-[acp] + Malonyl-[acyl-carrier protein] <=> 3-Oxohexanoyl-[acp]. Reaction R04952.
(6) 3-Oxohexanoyl-[acp] <=> (3R)-3-Hydroxyhexanoyl-[acyl-carrier protein]. Reaction R04953.
(7) (3R)-3-Hydroxyhexanoyl-[acyl-carrier protein] <=> trans-Hex-2-enoyl-[acp]. (3R)-3-Hydroxyhexanoyl-[acyl-carrier protein] <=> trans-Hex-2-enoyl-[acp] + H2O (R04954, EC 4.2.1.59). Catalysed by 3-hydroxyacyl-[acyl-carrier protein] dehydratase / trans-2-decenoyl-[acyl-carrier protein] isomerase: fabA.
(8) trans-Hex-2-enoyl-[acp] <=> Hexanoyl-[acp]. Hexanoyl-[acp] + NAD+ <=> trans-Hex-2-enoyl-[acp] + NADH + H+ (R04955, EC 1.3.1.9). Catalysed by enoyl-[acyl-carrier protein] reductase I: fabI. Alternatively: Hexanoyl-[acp] + NADP+ <=> trans-Hex-2-enoyl-[acp] + NADPH + H+ (R04956, EC 1.3.1.10). Catalysed by enoyl-[acyl-carrier protein] reductase I: fabI.
(9) Hexanoyl-[acp] + Malonyl-[acyl-carrier protein] <=> 3-Oxooctanoyl-[acp]. Reaction R04957.
(10) 3-Oxooctanoyl-[acp] <=> (3R)-3-Hydroxyoctanoyl-[acyl-carrier protein]. Reaction R04536.
(11) (3R)-3-Hydroxyoctanoyl-[acyl-carrier protein] <=> trans-Oct-2-enoyl-[acp]. (3R)-3-Hydroxyoctanoyl-[acyl-carrier protein] <=> trans-Oct-2-enoyl-[acp] + H2O (R04537, EC 4.2.1.59). Catalysed by 3-hydroxyacyl-[acyl-carrier protein] dehydratase / trans-2-decenoyl-[acyl-carrier protein] isomerase: fabA.
(12) trans-Oct-2-enoyl-[acp] <=> Octanoyl-[acp]. Octanoyl-[acp] + NAD+ <=> trans-Oct-2-enoyl-[acp] + NADH + H+ (R04958, EC 1.3.1.9). Catalysed by enoyl-[acyl-carrier protein] reductase I: fabI. Alternatively: Octanoyl-[acp] + NADP+ <=> trans-Oct-2-enoyl-[acp] + NADPH + H+ (R04959, EC 1.3.1.10). Catalysed by enoyl-[acyl-carrier protein] reductase I: fabI.
(13) Octanoyl-[acp] + Malonyl-[acyl-carrier protein] <=> 3-Oxodecanoyl-[acp]. Reaction R04960.
(14) 3-Oxodecanoyl-[acp] <=> (3R)-3-Hydroxydecanoyl-[acyl-carrier protein]. Reaction R04534.
(15) (3R)-3-Hydroxydecanoyl-[acyl-carrier protein] <=> trans-Dec-2-enoyl-[acp]. (3R)-3-Hydroxydecanoyl-[acyl-carrier protein] <=> trans-Dec-2-enoyl-[acp] + H2O (R04535, EC 4.2.1.59). Catalysed by 3-hydroxyacyl-[acyl-carrier protein] dehydratase / trans-2-decenoyl-[acyl-carrier protein] isomerase: fabA.
(16) trans-Dec-2-enoyl-[acp] <=> Decanoyl-[acp]. Decanoyl-[acp] + NAD+ <=> trans-Dec-2-enoyl-[acp] + NADH + H+ (R04961, EC 1.3.1.9). Catalysed by enoyl-[acyl-carrier protein] reductase I: fabI. Alternatively: Decanoyl-[acp] + NADP+ <=> trans-Dec-2-enoyl-[acp] + NADPH + H+ (R04962, EC 1.3.1.10). Catalysed by enoyl-[acyl-carrier protein] reductase I: fabI.
(17) Decanoyl-[acp] + Malonyl-[acyl-carrier protein] <=> 3-Oxododecanoyl-[acp]. Reaction R04963.
(18) 3-Oxododecanoyl-[acp] <=> (3R)-3-Hydroxydodecanoyl-[acyl-carrier protein]. Reaction R04964.
(19) (3R)-3-Hydroxydodecanoyl-[acyl-carrier protein] <=> trans-Dodec-2-enoyl-[acp]. (3R)-3-Hydroxydodecanoyl-[acyl-carrier protein] <=> trans-Dodec-2-enoyl-[acp] + H2O (R04965, EC 4.2.1.59). Catalysed by 3-hydroxyacyl-[acyl-carrier protein] dehydratase / trans-2-decenoyl-[acyl-carrier protein] isomerase: fabA.
(20) trans-Dodec-2-enoyl-[acp] <=> Dodecanoyl-[acyl-carrier protein]. Dodecanoyl-[acyl-carrier protein] + NAD+ <=> trans-Dodec-2-enoyl-[acp] + NADH + H+ (R04724, EC 1.3.1.9). Catalysed by enoyl-[acyl-carrier protein] reductase I: fabI. Alternatively: Dodecanoyl-[acyl-carrier protein] + NADP+ <=> trans-Dodec-2-enoyl-[acp] + NADPH + H+ (R04725, EC 1.3.1.10). Catalysed by enoyl-[acyl-carrier protein] reductase I: fabI.
(21) Dodecanoyl-[acyl-carrier protein] + Malonyl-[acyl-carrier protein] <=> 3-Oxotetradecanoyl-[acp]. Reaction R04726.
(22) 3-Oxotetradecanoyl-[acp] <=> (3R)-3-Hydroxytetradecanoyl-[acyl-carrier protein]. Reaction R04566.
(23) (3R)-3-Hydroxytetradecanoyl-[acyl-carrier protein] <=> trans-Tetradec-2-enoyl-[acp]. (3R)-3-Hydroxytetradecanoyl-[acyl-carrier protein] <=> trans-Tetradec-2-enoyl-[acp] + H2O (R04568, EC 4.2.1.59). Catalysed by 3-hydroxyacyl-[acyl-carrier protein] dehydratase / trans-2-decenoyl-[acyl-carrier protein] isomerase: fabA.
(24) trans-Tetradec-2-enoyl-[acp] <=> Tetradecanoyl-[acp]. Tetradecanoyl-[acp] + NAD+ <=> trans-Tetradec-2-enoyl-[acp] + NADH + H+ (R04966, EC 1.3.1.9). Catalysed by enoyl-[acyl-carrier protein] reductase I: fabI. Alternatively: Tetradecanoyl-[acp] + NADP+ <=> trans-Tetradec-2-enoyl-[acp] + NADPH + H+ (R04967, EC 1.3.1.10). Catalysed by enoyl-[acyl-carrier protein] reductase I: fabI.
(25) Tetradecanoyl-[acp] + Malonyl-[acyl-carrier protein] <=> 3-Oxohexadecanoyl-[acp]. Reaction R04968.
(26) 3-Oxohexadecanoyl-[acp] <=> (3R)-3-Hydroxypalmitoyl-[acyl-carrier protein]. Reaction R04543.
(27) (3R)-3-Hydroxypalmitoyl-[acyl-carrier protein] <=> trans-Hexadec-2-enoyl-[acp]. (3R)-3-Hydroxypalmitoyl-[acyl-carrier protein] <=> trans-Hexadec-2-enoyl-[acp] + H2O (R04544, EC 4.2.1.59). Catalysed by 3-hydroxyacyl-[acyl-carrier protein] dehydratase / trans-2-decenoyl-[acyl-carrier protein] isomerase: fabA.
(28) trans-Hexadec-2-enoyl-[acp] <=> Hexadecanoyl-[acp]. Hexadecanoyl-[acp] + NAD+ <=> trans-Hexadec-2-enoyl-[acp] + NADH + H+ (R04969, EC 1.3.1.9). Catalysed by enoyl-[acyl-carrier protein] reductase I: fabI. Alternatively: Hexadecanoyl-[acp] + NADP+ <=> trans-Hexadec-2-enoyl-[acp] + NADPH + H+ (R04970, EC 1.3.1.10). Catalysed by enoyl-[acyl-carrier protein] reductase I: fabI.

Valine/isoleucine biosynthesis, pyruvate => valine / 2-oxobutanoate => isoleucine (module M00019, complete in this genome)
(1) Pyruvate <=> (S)-2-Acetolactate. (S)-2-Acetolactate + CO2 <=> 2 Pyruvate (R00226, EC 2.2.1.6). Catalysed by acetolactate synthase I/III small subunit: ilvN (AAEO81_04725).
(2) (S)-2-Acetolactate <=> 3-Hydroxy-3-methyl-2-oxobutanoic acid (R05071, EC 1.1.1.86). Catalysed by ketol-acid reductoisomerase: ilvC (AAEO81_04730).
(3) 3-Hydroxy-3-methyl-2-oxobutanoic acid => (R)-2,3-Dihydroxy-3-methylbutanoate. (R)-2,3-Dihydroxy-3-methylbutanoate + NADP+ <=> 3-Hydroxy-3-methyl-2-oxobutanoic acid + NADPH + H+ (R04440, EC 1.1.1.86). Catalysed by ketol-acid reductoisomerase: ilvC.
  Alternative to steps 2-3: (S)-2-Acetolactate => (R)-2,3-Dihydroxy-3-methylbutanoate. (R)-2,3-Dihydroxy-3-methylbutanoate + NADP+ <=> (S)-2-Acetolactate + NADPH + H+ (R04439, EC 1.1.1.86). Catalysed by ketol-acid reductoisomerase: ilvC.
(4) (R)-2,3-Dihydroxy-3-methylbutanoate <=> 3-Methyl-2-oxobutanoic acid. (R)-2,3-Dihydroxy-3-methylbutanoate <=> 3-Methyl-2-oxobutanoic acid + H2O (R04441, EC 4.2.1.9). Catalysed by dihydroxy-acid dehydratase: ilvD (AAEO81_02005).
(5) 3-Methyl-2-oxobutanoic acid <=> L-Valine. Reaction R01214.
(6) New starting compound: 2-Oxobutanoate <=> (S)-2-Aceto-2-hydroxybutanoate. Pyruvate + 2-Oxobutanoate <=> (S)-2-Aceto-2-hydroxybutanoate + CO2 (R08648, EC 2.2.1.6). Catalysed by acetolactate synthase I/III small subunit: ilvN.
(7) (S)-2-Aceto-2-hydroxybutanoate <=> (R)-3-Hydroxy-3-methyl-2-oxopentanoate (R05069, EC 1.1.1.86). Catalysed by ketol-acid reductoisomerase: ilvC.
(8) (R)-3-Hydroxy-3-methyl-2-oxopentanoate => (R)-2,3-Dihydroxy-3-methylpentanoate. (R)-2,3-Dihydroxy-3-methylpentanoate + NADP+ <=> (R)-3-Hydroxy-3-methyl-2-oxopentanoate + NADPH + H+ (R05068, EC 1.1.1.86). Catalysed by ketol-acid reductoisomerase: ilvC.
(9) (R)-2,3-Dihydroxy-3-methylpentanoate <=> (S)-3-Methyl-2-oxopentanoic acid. (R)-2,3-Dihydroxy-3-methylpentanoate <=> (S)-3-Methyl-2-oxopentanoic acid + H2O (R05070, EC 4.2.1.9). Catalysed by dihydroxy-acid dehydratase: ilvD.
(10) (S)-3-Methyl-2-oxopentanoic acid <=> L-Isoleucine. Reaction R02199.

Heme biosynthesis, plants and bacteria, glutamate => heme (module M00121, complete in this genome)
(1) L-Glutamate <=> L-Glutamyl-tRNA(Glu). tRNA(Glu) + L-Glutamate + ATP <=> L-Glutamyl-tRNA(Glu) + Diphosphate + AMP (R05578, EC 6.1.1.17). Catalysed by glutamyl-tRNA synthetase: gltX (AAEO81_20675).
(2) L-Glutamyl-tRNA(Glu) <=> (S)-4-Amino-5-oxopentanoate. L-Glutamyl-tRNA(Glu) + NADPH + H+ <=> (S)-4-Amino-5-oxopentanoate + tRNA(Glu) + NADP+ (R04109, EC 1.2.1.70). Catalysed by glutamyl-tRNA reductase: hemA (AAEO81_04970).
(3) (S)-4-Amino-5-oxopentanoate <=> 5-Aminolevulinate. Reaction R02272.
(4) 5-Aminolevulinate <=> Porphobilinogen. 2 5-Aminolevulinate <=> Porphobilinogen + 2 H2O (R00036, EC 4.2.1.24). Catalysed by porphobilinogen synthase: hemB (AAEO81_17845).
(5) Porphobilinogen <=> Hydroxymethylbilane. 4 Porphobilinogen + H2O <=> Hydroxymethylbilane + 4 Ammonia (R00084, EC 2.5.1.61). Catalysed by hydroxymethylbilane synthase: hemC (AAEO81_29935).
(6) Hydroxymethylbilane <=> Uroporphyrinogen III. Reaction R03165.
(7) Uroporphyrinogen III <=> Coproporphyrinogen III. Uroporphyrinogen III <=> Coproporphyrinogen III + 4 CO2 (R03197, EC 4.1.1.37). Catalysed by uroporphyrinogen decarboxylase: hemE (AAEO81_28555).
(8) Coproporphyrinogen III <=> Protoporphyrinogen IX. Coproporphyrinogen III + Oxygen <=> Protoporphyrinogen IX + 2 CO2 + 2 H2O (R03220, EC 1.3.3.3). Catalysed by coproporphyrinogen III oxidase: hemF (AAEO81_01000). Alternatively: Coproporphyrinogen III + 2 S-Adenosyl-L-methionine <=> Protoporphyrinogen IX + 2 CO2 + 2 L-Methionine + 2 5'-Deoxyadenosine (R06895, EC 1.3.98.3). Catalysed by oxygen-independent coproporphyrinogen III oxidase: hemN (AAEO81_21170).
(9) Protoporphyrinogen IX <=> Protoporphyrin. Protoporphyrinogen IX + 3 Acceptor <=> Protoporphyrin + 3 Reduced acceptor (R12605, EC 1.3.99.-). Catalysed by protoporphyrinogen IX oxidase: hemJ (AAEO81_03240).
(10) Protoporphyrin <=> Heme. Protoporphyrin + Fe2+ <=> Heme + 2 H+ (R00310, EC 4.98.1.1). Catalysed by protoporphyrin/coproporphyrin ferrochelatase: hemH (AAEO81_05065).

Cobalamin biosynthesis, cobyrinate a,c-diamide => cobalamin (module M00122, complete in this genome)
(1) Cob(II)yrinate a,c diamide <=> Adenosyl cobyrinate a,c diamide. 2 ATP + 2 Cob(II)yrinate a,c diamide + [Reduced NADPH---hemoprotein reductase] <=> 2 Triphosphate + 2 Adenosyl cobyrinate a,c diamide + [Oxidized NADPH---hemoprotein reductase] (R12184, EC 2.5.1.17). Catalysed by cob(I)alamin adenosyltransferase: cobO (AAEO81_09225).
(2) Adenosyl cobyrinate a,c diamide <=> Adenosyl cobyrinate hexaamide. Adenosyl cobyrinate a,c diamide + 4 L-Glutamine + 4 ATP + 4 H2O <=> Adenosyl cobyrinate hexaamide + 4 L-Glutamate + 4 Orthophosphate + 4 ADP (R05225, EC 6.3.5.10). Catalysed by adenosylcobyric acid synthase: AAEO81_09250.
(3) Adenosyl cobyrinate hexaamide <=> Adenosyl cobinamide. ATP + Adenosyl cobyrinate hexaamide + (R)-1-Aminopropan-2-ol <=> ADP + Orthophosphate + Adenosyl cobinamide (R07302, EC 6.3.1.10). Catalysed by cobalamin biosynthesis protein CobC: cobD (AAEO81_09245).
(4) Adenosyl cobinamide <=> Adenosyl cobinamide phosphate. Adenosyl cobinamide + ATP <=> Adenosyl cobinamide phosphate + ADP (R05221, EC 2.7.1.156). Catalysed by adenosylcobinamide kinase / adenosylcobinamide-phosphate guanylyltransferase: cobU (AAEO81_09255). Alternatively: Adenosyl cobinamide + GTP <=> Adenosyl cobinamide phosphate + GDP (R06558, EC 2.7.1.156). Catalysed by adenosylcobinamide kinase / adenosylcobinamide-phosphate guanylyltransferase: cobU.
  Alternative to steps 3-4: Adenosyl cobyrinate hexaamide <=> Adenosyl cobinamide phosphate. Adenosyl cobyrinate hexaamide + D-1-Aminopropan-2-ol O-phosphate + ATP <=> Adenosyl cobinamide phosphate + ADP + Orthophosphate (R06529, EC 6.3.1.10). Catalysed by cobalamin biosynthesis protein CobC: cobD.
(5) Adenosyl cobinamide phosphate <=> Adenosine-GDP-cobinamide. Adenosyl cobinamide phosphate + GTP <=> Adenosine-GDP-cobinamide + Diphosphate (R05222, EC 2.7.7.62). Catalysed by adenosylcobinamide kinase / adenosylcobinamide-phosphate guanylyltransferase: cobU.
(6) New starting compound: Dimethylbenzimidazole <=> N1-(5-Phospho-alpha-D-ribosyl)-5,6-dimethylbenzimidazole. Nicotinate D-ribonucleotide + Dimethylbenzimidazole <=> Nicotinate + N1-(5-Phospho-alpha-D-ribosyl)-5,6-dimethylbenzimidazole + H+ (R04148, EC 2.4.2.21). Catalysed by nicotinate-nucleotide--dimethylbenzimidazole phosphoribosyltransferase: cobT (AAEO81_09260).
(7) N1-(5-Phospho-alpha-D-ribosyl)-5,6-dimethylbenzimidazole <=> alpha-Ribazole. N1-(5-Phospho-alpha-D-ribosyl)-5,6-dimethylbenzimidazole + H2O <=> alpha-Ribazole + Orthophosphate (R04594, EC 3.1.3.73). Catalysed by alpha-ribazole phosphatase: cobC (AAEO81_09265).
(8) Adenosine-GDP-cobinamide + alpha-Ribazole <=> Cobamide coenzyme. Reaction R05223.

De novo purine biosynthesis, PRPP + glutamine => IMP (module M00048, complete in this genome)
(1) 5-Phospho-alpha-D-ribose 1-diphosphate + L-Glutamine <=> 5-Phosphoribosylamine. 5-Phosphoribosylamine + Diphosphate + L-Glutamate <=> L-Glutamine + 5-Phospho-alpha-D-ribose 1-diphosphate + H2O (R01072, EC 2.4.2.14). Catalysed by amidophosphoribosyltransferase: purF (AAEO81_10035).
(2) 5-Phosphoribosylamine <=> 5'-Phosphoribosylglycinamide. Reaction R04144.
(3) 5'-Phosphoribosylglycinamide <=> 5'-Phosphoribosyl-N-formylglycinamide. 10-Formyltetrahydrofolate + 5'-Phosphoribosylglycinamide <=> Tetrahydrofolate + 5'-Phosphoribosyl-N-formylglycinamide (R04325, EC 2.1.2.2). Catalysed by phosphoribosylglycinamide formyltransferase 1: purN (AAEO81_09185).
(4) 5'-Phosphoribosyl-N-formylglycinamide <=> 2-(Formamido)-N1-(5'-phosphoribosyl)acetamidine. ATP + 5'-Phosphoribosyl-N-formylglycinamide + L-Glutamine + H2O <=> ADP + Orthophosphate + 2-(Formamido)-N1-(5'-phosphoribosyl)acetamidine + L-Glutamate (R04463, EC 6.3.5.3). Catalysed by phosphoribosylformylglycinamidine synthase: purL (AAEO81_25150).
(5) 2-(Formamido)-N1-(5'-phosphoribosyl)acetamidine <=> Aminoimidazole ribotide. ATP + 2-(Formamido)-N1-(5'-phosphoribosyl)acetamidine <=> ADP + Orthophosphate + Aminoimidazole ribotide (R04208, EC 6.3.3.1). Catalysed by phosphoribosylformylglycinamidine cyclo-ligase: purM (AAEO81_09190).
(6) Aminoimidazole ribotide <=> 5-Carboxyamino-1-(5-phospho-D-ribosyl)imidazole. Reaction R07404.
(7) 5-Carboxyamino-1-(5-phospho-D-ribosyl)imidazole <=> 1-(5-Phospho-D-ribosyl)-5-amino-4-imidazolecarboxylate. Reaction R07405.
(8) 1-(5-Phospho-D-ribosyl)-5-amino-4-imidazolecarboxylate <=> 1-(5'-Phosphoribosyl)-5-amino-4-(N-succinocarboxamide)-imidazole. ATP + 1-(5-Phospho-D-ribosyl)-5-amino-4-imidazolecarboxylate + L-Aspartate <=> ADP + Orthophosphate + 1-(5'-Phosphoribosyl)-5-amino-4-(N-succinocarboxamide)-imidazole (R04591, EC 6.3.2.6). Catalysed by phosphoribosylaminoimidazole-succinocarboxamide synthase: purC (AAEO81_08380).
(9) 1-(5'-Phosphoribosyl)-5-amino-4-(N-succinocarboxamide)-imidazole <=> 1-(5'-Phosphoribosyl)-5-amino-4-imidazolecarboxamide. 1-(5'-Phosphoribosyl)-5-amino-4-(N-succinocarboxamide)-imidazole <=> Fumarate + 1-(5'-Phosphoribosyl)-5-amino-4-imidazolecarboxamide (R04559, EC 4.3.2.2). Catalysed by adenylosuccinate lyase: purB (AAEO81_10565).
(10) 1-(5'-Phosphoribosyl)-5-amino-4-imidazolecarboxamide <=> 1-(5'-Phosphoribosyl)-5-formamido-4-imidazolecarboxamide. 10-Formyltetrahydrofolate + 1-(5'-Phosphoribosyl)-5-amino-4-imidazolecarboxamide <=> Tetrahydrofolate + 1-(5'-Phosphoribosyl)-5-formamido-4-imidazolecarboxamide (R04560, EC 2.1.2.3). Catalysed by phosphoribosylaminoimidazolecarboxamide formyltransferase / IMP cyclohydrolase: purH (AAEO81_27445).
(11) 1-(5'-Phosphoribosyl)-5-formamido-4-imidazolecarboxamide <=> IMP. IMP + H2O <=> 1-(5'-Phosphoribosyl)-5-formamido-4-imidazolecarboxamide (R01127, EC 3.5.4.10). Catalysed by phosphoribosylaminoimidazolecarboxamide formyltransferase / IMP cyclohydrolase: purH.

PreQ1 biosynthesis, GTP => 7-Aminomethyl-7-deazaguanine (module M00988, complete in this genome)
(1) GTP <=> Formamidopyrimidine nucleoside triphosphate. GTP + H2O <=> Formamidopyrimidine nucleoside triphosphate (R00428, EC 3.5.4.16). Catalysed by GTP cyclohydrolase IA: folE (AAEO81_05325), folE (AAEO81_11280); GTP cyclohydrolase IB: folE2 (AAEO81_16505).
(2) Formamidopyrimidine nucleoside triphosphate <=> 2,5-Diaminopyrimidine nucleoside triphosphate. Formamidopyrimidine nucleoside triphosphate + H2O <=> 2,5-Diaminopyrimidine nucleoside triphosphate + Formate (R05046, EC 3.5.4.16). Catalysed by GTP cyclohydrolase IA: folE; GTP cyclohydrolase IB: folE2.
(3) 2,5-Diaminopyrimidine nucleoside triphosphate <=> 2,5-Diamino-6-(5'-triphosphoryl-3',4'-trihydroxy-2'-oxopentyl)-amino-4-oxopyrimidine (R05048, EC 3.5.4.16). Catalysed by GTP cyclohydrolase IA: folE; GTP cyclohydrolase IB: folE2.
(4) 2,5-Diamino-6-(5'-triphosphoryl-3',4'-trihydroxy-2'-oxopentyl)-amino-4-oxopyrimidine <=> 7,8-Dihydroneopterin 3'-triphosphate. 7,8-Dihydroneopterin 3'-triphosphate + H2O <=> 2,5-Diamino-6-(5'-triphosphoryl-3',4'-trihydroxy-2'-oxopentyl)-amino-4-oxopyrimidine (R04639, EC 3.5.4.16). Catalysed by GTP cyclohydrolase IA: folE; GTP cyclohydrolase IB: folE2.
(5) 7,8-Dihydroneopterin 3'-triphosphate <=> 6-Carboxy-5,6,7,8-tetrahydropterin. 7,8-Dihydroneopterin 3'-triphosphate + H2O <=> 6-Carboxy-5,6,7,8-tetrahydropterin + Acetaldehyde + Triphosphate (R09959, EC 4.1.2.50). Catalysed by 6-pyruvoyltetrahydropterin/6-carboxytetrahydropterin synthase: queD (AAEO81_10440).
(6) 6-Carboxy-5,6,7,8-tetrahydropterin <=> 7-Carboxy-7-carbaguanine. 6-Carboxy-5,6,7,8-tetrahydropterin <=> 7-Carboxy-7-carbaguanine + Ammonia (R10002, EC 4.3.99.3). Catalysed by 7-carboxy-7-deazaguanine synthase: queE (AAEO81_07295).
(7) 7-Carboxy-7-carbaguanine <=> 7-Cyano-7-carbaguanine. 2 ATP + Ammonia + 7-Carboxy-7-carbaguanine <=> 2 AMP + 2 Diphosphate + 7-Cyano-7-carbaguanine (R09978, EC 6.3.4.20). Catalysed by 7-cyano-7-deazaguanine synthase: queC (AAEO81_07300).
(8) 7-Cyano-7-carbaguanine <=> 7-Aminomethyl-7-carbaguanine. 7-Aminomethyl-7-carbaguanine + 2 NADP+ <=> 7-Cyano-7-carbaguanine + 2 NADPH + 2 H+ (R07605, EC 1.7.1.13). Catalysed by 7-cyano-7-deazaguanine reductase: queF (AAEO81_12435).

Methylcitrate cycle (module M00982, complete in this genome)
(1) Oxaloacetate + Propanoyl-CoA <=> 2-Methylcitrate. 2-Methylcitrate + CoA <=> Propanoyl-CoA + Oxaloacetate + H2O (R00931, EC 2.3.3.5). Catalysed by 2-methylcitrate synthase: prpC (AAEO81_14415).
(2) 2-Methylcitrate <=> 2-Methyl-trans-aconitate. 2-Methylcitrate <=> 2-Methyl-trans-aconitate + H2O (R11263, EC 4.2.1.117). Catalysed by 2-methylcitrate dehydratase (2-methyl-trans-aconitate forming): acnD (AAEO81_14420).
(3) 2-Methyl-trans-aconitate <=> (Z)-But-2-ene-1,2,3-tricarboxylate (R11264, EC 5.3.3.-). Catalysed by 2-methylaconitate isomerase: prpF (AAEO81_14425).
(4) (Z)-But-2-ene-1,2,3-tricarboxylate <=> (2S,3R)-3-Hydroxybutane-1,2,3-tricarboxylate. (2S,3R)-3-Hydroxybutane-1,2,3-tricarboxylate <=> (Z)-But-2-ene-1,2,3-tricarboxylate + H2O (R04425, EC 4.2.1.99). Catalysed by aconitate hydratase 2 / 2-methylisocitrate dehydratase: acnB (AAEO81_23000); aconitate hydratase A / 2-methylisocitrate dehydratase: acnA (AAEO81_21050).
(5) (2S,3R)-3-Hydroxybutane-1,2,3-tricarboxylate <=> Succinate. (2S,3R)-3-Hydroxybutane-1,2,3-tricarboxylate <=> Pyruvate + Succinate (R00409, EC 4.1.3.30). Catalysed by isocitrate/methylisocitrate lyase: aceA (AAEO81_10545); methylisocitrate lyase: prpB (AAEO81_14410).
(6) Succinate <=> Fumarate. Quinone + Succinate <=> Hydroquinone + Fumarate (R02164, EC 1.3.5.1). Catalysed by succinate dehydrogenase flavoprotein subunit: sdhA (AAEO81_20495); succinate dehydrogenase membrane anchor subunit: sdhD (AAEO81_20500).
(7) Fumarate <=> (S)-Malate. (S)-Malate <=> Fumarate + H2O (R01082, EC 4.2.1.2). Catalysed by fumarate hydratase, class II: AAEO81_20040.
(8) (S)-Malate <=> Oxaloacetate. Reaction R00342 or R00361.

Histidine biosynthesis, PRPP => histidine (module M00026, complete in this genome)
(1) 5-Phospho-alpha-D-ribose 1-diphosphate <=> 1-(5-Phospho-D-ribosyl)-ATP. 1-(5-Phospho-D-ribosyl)-ATP + Diphosphate <=> ATP + 5-Phospho-alpha-D-ribose 1-diphosphate (R01071, EC 2.4.2.17). Catalysed by ATP phosphoribosyltransferase: hisG (AAEO81_06055).
(2) 1-(5-Phospho-D-ribosyl)-ATP <=> Phosphoribosyl-AMP. Reaction R04035.
(3) Phosphoribosyl-AMP <=> 5-(5-Phospho-D-ribosylaminoformimino)-1-(5-phosphoribosyl)-imidazole-4-carboxamide. Phosphoribosyl-AMP + H2O <=> 5-(5-Phospho-D-ribosylaminoformimino)-1-(5-phosphoribosyl)-imidazole-4-carboxamide (R04037, EC 3.5.4.19). Catalysed by phosphoribosyl-AMP cyclohydrolase: hisI (AAEO81_28710).
(4) 5-(5-Phospho-D-ribosylaminoformimino)-1-(5-phosphoribosyl)-imidazole-4-carboxamide <=> N-(5'-Phospho-D-1'-ribulosylformimino)-5-amino-1-(5''-phospho-D-ribosyl)-4-imidazolecarboxamide. Reaction R04640.
(5) N-(5'-Phospho-D-1'-ribulosylformimino)-5-amino-1-(5''-phospho-D-ribosyl)-4-imidazolecarboxamide <=> D-erythro-1-(Imidazol-4-yl)glycerol 3-phosphate. N-(5'-Phospho-D-1'-ribulosylformimino)-5-amino-1-(5''-phospho-D-ribosyl)-4-imidazolecarboxamide + L-Glutamine <=> D-erythro-1-(Imidazol-4-yl)glycerol 3-phosphate + 1-(5'-Phosphoribosyl)-5-amino-4-imidazolecarboxamide + L-Glutamate (R04558, EC 4.3.2.10). Catalysed by imidazole glycerol-phosphate synthase subunit HisF: hisF (AAEO81_29240); imidazole glycerol-phosphate synthase subunit HisH: hisH (AAEO81_29255).
(6) D-erythro-1-(Imidazol-4-yl)glycerol 3-phosphate <=> 3-(Imidazol-4-yl)-2-oxopropyl phosphate. Reaction R03457.
(7) 3-(Imidazol-4-yl)-2-oxopropyl phosphate <=> L-Histidinol phosphate. L-Histidinol phosphate + 2-Oxoglutarate <=> 3-(Imidazol-4-yl)-2-oxopropyl phosphate + L-Glutamate (R03243, EC 2.6.1.9). Catalysed by histidinol-phosphate aminotransferase: hisC (AAEO81_06065), hisC (AAEO81_09435).
(8) L-Histidinol phosphate <=> L-Histidinol. Reaction R03013.
(9) L-Histidinol <=> L-Histidinal. L-Histidinol + NAD+ <=> L-Histidinal + NADH + H+ (R03012, EC 1.1.1.23). Catalysed by histidinol dehydrogenase: hisD (AAEO81_06060).
(10) L-Histidinal <=> L-Histidine. L-Histidinal + H2O + NAD+ <=> L-Histidine + NADH + H+ (R01163, EC 1.1.1.23). Catalysed by histidinol dehydrogenase: hisD.

Gluconeogenesis, oxaloacetate => fructose-6P (module M00003, complete in this genome)
(1) Oxaloacetate <=> Phosphoenolpyruvate. Reaction R00431 or R00726 or R00341.
(2) Phosphoenolpyruvate <=> 2-Phospho-D-glycerate. 2-Phospho-D-glycerate <=> Phosphoenolpyruvate + H2O (R00658, EC 4.2.1.11). Catalysed by enolase 1/2/3: eno (AAEO81_24625).
(3) 2-Phospho-D-glycerate <=> 3-Phospho-D-glycerate (R01518, EC 5.4.2.12). Catalysed by 2,3-bisphosphoglycerate-independent phosphoglycerate mutase: gpmI (AAEO81_29210).
(4) 3-Phospho-D-glycerate <=> 3-Phospho-D-glyceroyl phosphate. Reaction R01512.
(5) 3-Phospho-D-glyceroyl phosphate <=> D-Glyceraldehyde 3-phosphate. D-Glyceraldehyde 3-phosphate + Orthophosphate + NAD+ <=> 3-Phospho-D-glyceroyl phosphate + NADH + H+ (R01061, EC 1.2.1.12). Catalysed by glyceraldehyde 3-phosphate dehydrogenase (phosphorylating): AAEO81_12370.
(6) D-Glyceraldehyde 3-phosphate <=> Glycerone phosphate (R01015, EC 5.3.1.1). Catalysed by triosephosphate isomerase (TIM): tpiA (AAEO81_26540).
(7) Glycerone phosphate + D-Glyceraldehyde 3-phosphate <=> D-Fructose 1,6-bisphosphate. D-Fructose 1,6-bisphosphate <=> Glycerone phosphate + D-Glyceraldehyde 3-phosphate (R01068, EC 4.1.2.13). Catalysed by fructose-bisphosphate aldolase, class II: fba (AAEO81_02530).
(8) D-Fructose 1,6-bisphosphate <=> D-Fructose 6-phosphate. D-Fructose 1,6-bisphosphate + H2O <=> D-Fructose 6-phosphate + Orthophosphate (R00762, EC 3.1.3.11). Catalysed by fructose-1,6-bisphosphatase I: AAEO81_28790.

Lysine biosynthesis, succinyl-DAP pathway, aspartate => lysine (module M00016, complete in this genome)
(1) L-Aspartate <=> 4-Phospho-L-aspartate. Reaction R00480.
(2) 4-Phospho-L-aspartate <=> L-Aspartate 4-semialdehyde. L-Aspartate 4-semialdehyde + Orthophosphate + NADP+ <=> 4-Phospho-L-aspartate + NADPH + H+ (R02291, EC 1.2.1.11). Catalysed by aspartate-semialdehyde dehydrogenase: asd (AAEO81_20605).
(3) L-Aspartate 4-semialdehyde <=> (2S,4S)-4-Hydroxy-2,3,4,5-tetrahydrodipicolinate. L-Aspartate 4-semialdehyde + Pyruvate <=> (2S,4S)-4-Hydroxy-2,3,4,5-tetrahydrodipicolinate + H2O (R10147, EC 4.3.3.7). Catalysed by 4-hydroxy-tetrahydrodipicolinate synthase: dapA (AAEO81_08365).
(4) (2S,4S)-4-Hydroxy-2,3,4,5-tetrahydrodipicolinate <=> 2,3,4,5-Tetrahydrodipicolinate. 2,3,4,5-Tetrahydrodipicolinate + NAD+ + H2O <=> (2S,4S)-4-Hydroxy-2,3,4,5-tetrahydrodipicolinate + NADH + H+ (R04198, EC 1.17.1.8). Catalysed by 4-hydroxy-tetrahydrodipicolinate reductase: dapB (AAEO81_26585). Alternatively: 2,3,4,5-Tetrahydrodipicolinate + NADP+ + H2O <=> (2S,4S)-4-Hydroxy-2,3,4,5-tetrahydrodipicolinate + NADPH + H+ (R04199, EC 1.17.1.8). Catalysed by 4-hydroxy-tetrahydrodipicolinate reductase: dapB.
(5) 2,3,4,5-Tetrahydrodipicolinate <=> N-Succinyl-2-L-amino-6-oxoheptanedioate. Succinyl-CoA + 2,3,4,5-Tetrahydrodipicolinate + H2O <=> CoA + N-Succinyl-2-L-amino-6-oxoheptanedioate (R04365, EC 2.3.1.117). Catalysed by 2,3,4,5-tetrahydropyridine-2,6-dicarboxylate N-succinyltransferase: dapD (AAEO81_24755).
(6) N-Succinyl-2-L-amino-6-oxoheptanedioate <=> N-Succinyl-LL-2,6-diaminoheptanedioate. Reaction R04475.
(7) N-Succinyl-LL-2,6-diaminoheptanedioate <=> LL-2,6-Diaminoheptanedioate. Reaction R02734.
(8) LL-2,6-Diaminoheptanedioate <=> meso-2,6-Diaminoheptanedioate. Reaction R02735.
(9) meso-2,6-Diaminoheptanedioate <=> L-Lysine. meso-2,6-Diaminoheptanedioate <=> L-Lysine + CO2 (R00451, EC 4.1.1.20). Catalysed by diaminopimelate decarboxylase: lysA (AAEO81_29990).

Guanine ribonucleotide biosynthesis, IMP => GDP,GTP (module M00050, complete in this genome)
(1) IMP <=> Xanthosine 5'-phosphate. IMP + NAD+ + H2O <=> Xanthosine 5'-phosphate + NADH + H+ (R01130, EC 1.1.1.205). Catalysed by IMP dehydrogenase: guaB (AAEO81_25200).
(2) Xanthosine 5'-phosphate <=> GMP. ATP + Xanthosine 5'-phosphate + Ammonia <=> AMP + Diphosphate + GMP (R01230, EC 6.3.5.2). Catalysed by GMP synthase (glutamine-hydrolysing): guaA (AAEO81_25195). Alternatively: ATP + Xanthosine 5'-phosphate + L-Glutamine + H2O <=> AMP + Diphosphate + GMP + L-Glutamate (R01231, EC 6.3.5.2). Catalysed by GMP synthase (glutamine-hydrolysing): guaA.
(3) GMP <=> GDP. ATP + GMP <=> ADP + GDP (R00332, EC 2.7.4.8). Catalysed by guanylate kinase: gmk (AAEO81_00175).
(4) GDP <=> GTP. ATP + GDP <=> ADP + GTP (R00330, EC 2.7.4.6). Catalysed by nucleoside-diphosphate kinase: ndk (AAEO81_25290).

Pentose phosphate pathway, oxidative phase, glucose-6P => ribulose-5P (module M00006, complete in this genome)
(1) beta-D-Glucose 6-phosphate <=> D-Glucono-1,5-lactone 6-phosphate. beta-D-Glucose 6-phosphate + NADP+ <=> D-Glucono-1,5-lactone 6-phosphate + NADPH + H+ (R02736, EC 1.1.1.363, 1.1.1.49). Catalysed by glucose-6-phosphate 1-dehydrogenase: zwf (AAEO81_05935), zwf (AAEO81_18020). Alternatively: beta-D-Glucose 6-phosphate + NAD+ <=> D-Glucono-1,5-lactone 6-phosphate + NADH + H+ (R10907, EC 1.1.1.363). Catalysed by glucose-6-phosphate 1-dehydrogenase: zwf.
(2) D-Glucono-1,5-lactone 6-phosphate <=> 6-Phospho-D-gluconate. D-Glucono-1,5-lactone 6-phosphate + H2O <=> 6-Phospho-D-gluconate (R02035, EC 3.1.1.31). Catalysed by 6-phosphogluconolactonase: pgl (AAEO81_05940); 6-phosphogluconolactonase: AAEO81_23120.
(3) 6-Phospho-D-gluconate <=> D-Ribulose 5-phosphate. 6-Phospho-D-gluconate + NADP+ <=> D-Ribulose 5-phosphate + CO2 + NADPH + H+ (R01528, EC 1.1.1.44). Catalysed by 6-phosphogluconate dehydrogenase: gnd (AAEO81_18025). Alternatively: 6-Phospho-D-gluconate + NAD+ <=> D-Ribulose 5-phosphate + CO2 + NADH + H+ (R10221, EC 1.1.1.343). Catalysed by 6-phosphogluconate dehydrogenase: gnd.

Ubiquinone biosynthesis, prokaryotes, chorismate (+ polyprenyl-PP) => ubiquinol (module M00117, complete in this genome)
(1) Chorismate <=> 4-Hydroxybenzoate. Reaction R01302.
(2) 4-Hydroxybenzoate + all-trans-Polyprenyl diphosphate <=> 4-Hydroxy-3-polyprenylbenzoate. all-trans-Polyprenyl diphosphate + 4-Hydroxybenzoate <=> 4-Hydroxy-3-polyprenylbenzoate + Diphosphate (R05000, EC 2.5.1.39). Catalysed by 4-hydroxybenzoate polyprenyltransferase: ubiA (AAEO81_00260).
(3) 4-Hydroxy-3-polyprenylbenzoate <=> 2-Polyprenylphenol. 2-Polyprenylphenol + CO2 <=> 4-Hydroxy-3-polyprenylbenzoate (R04985, EC 4.1.1.98). Catalysed by flavin prenyltransferase: ubiX (AAEO81_03795).
(4) 2-Polyprenylphenol <=> 2-Polyprenyl-6-hydroxyphenol. Reaction R08768.
(5) 2-Polyprenyl-6-hydroxyphenol <=> 2-Polyprenyl-6-methoxyphenol. 2-Polyprenyl-6-hydroxyphenol + S-Adenosyl-L-methionine <=> 2-Polyprenyl-6-methoxyphenol + S-Adenosyl-L-homocysteine (R08769, EC 2.1.1.222). Catalysed by 2-polyprenyl-6-hydroxyphenyl methylase / 3-demethylubiquinone-9 3-methyltransferase: ubiG (AAEO81_09405).
(6) 2-Polyprenyl-6-methoxyphenol <=> 2-Methoxy-6-all-trans-polyprenyl-1,4-benzoquinol. 2-Polyprenyl-6-methoxyphenol + Oxygen <=> 2-Methoxy-6-all-trans-polyprenyl-1,4-benzoquinol + H2O (R12658, EC 1.14.13.-). Catalysed by 2-octaprenyl-6-methoxyphenol hydroxylase: ubiH (AAEO81_29675).
(7) 2-Methoxy-6-all-trans-polyprenyl-1,4-benzoquinol <=> 5-Methoxy-2-methyl-3-(all-trans-polyprenyl)benzene-1,4-diol. Reaction R09737.
(8) 5-Methoxy-2-methyl-3-(all-trans-polyprenyl)benzene-1,4-diol <=> 3-Demethylubiquinol. Reaction R12067.
(9) 3-Demethylubiquinol <=> Ubiquinol. S-Adenosyl-L-methionine + 3-Demethylubiquinol <=> S-Adenosyl-L-homocysteine + Ubiquinol (R12657, EC 2.1.1.64). Catalysed by 2-polyprenyl-6-hydroxyphenyl methylase / 3-demethylubiquinone-9 3-methyltransferase: ubiG.

Pyridoxal phosphate biosynthesis, erythrose-4P => pyridoxal-P (module M00124, complete in this genome)
(1) D-Erythrose 4-phosphate <=> 4-Phospho-D-erythronate. D-Erythrose 4-phosphate + NAD+ + H2O <=> 4-Phospho-D-erythronate + NADH + H+ (R01825, EC 1.2.1.72). Catalysed by D-erythrose 4-phosphate dehydrogenase: epd (AAEO81_02510).
(2) 4-Phospho-D-erythronate <=> 2-Oxo-3-hydroxy-4-phosphobutanoate. 4-Phospho-D-erythronate + NAD+ <=> 2-Oxo-3-hydroxy-4-phosphobutanoate + NADH + H+ (R04210, EC 1.1.1.290). Catalysed by erythronate-4-phosphate dehydrogenase: pdxB (AAEO81_22195).
(3) 2-Oxo-3-hydroxy-4-phosphobutanoate <=> O-Phospho-4-hydroxy-L-threonine. O-Phospho-4-hydroxy-L-threonine + 2-Oxoglutarate <=> 2-Oxo-3-hydroxy-4-phosphobutanoate + L-Glutamate (R05085, EC 2.6.1.52). Catalysed by phosphoserine aminotransferase: serC (AAEO81_09425).
(4) O-Phospho-4-hydroxy-L-threonine <=> 2-Amino-3-oxo-4-phosphonooxybutyrate. Reaction R05681.
(5) 2-Amino-3-oxo-4-phosphonooxybutyrate <=> 3-Amino-2-oxopropyl phosphate. Reaction R07406.
(6) 3-Amino-2-oxopropyl phosphate <=> Pyridoxine phosphate. 3-Amino-2-oxopropyl phosphate + 1-Deoxy-D-xylulose 5-phosphate <=> Pyridoxine phosphate + Orthophosphate + 2 H2O (R05838, EC 2.6.99.2). Catalysed by pyridoxine 5-phosphate synthase: pdxJ (AAEO81_07015).
